isopropanol biosynthesis (engineered) in an organism or community that the file does not name
Subsystem of L_lactis_310 (DriesClose/Validation-PaRMMoSaHN), a genome-scale metabolic model of an organism or community that the file does not name. It holds 3 reactions and 2 genes.

1. Acetyl-CoA:acetyl-CoA C-acetyltransferase, EC 2.3.1.16, 2.3.1.9
   2 Acetyl-CoA ⇌ CoA + Acetoacetyl-CoA  (cytosol)
   Genes: MAHDIM_08525 or MAHDIM_10125
   KEGG R00238; MetaNetX MNXR95194

2. butanoyl-CoA:acetyl-CoA C-butanoyltransferase, EC 2.3.1.9, 2.3.1.16
   Acetyl-CoA + Butyryl-CoA ⇌ CoA + 3-Oxohexanoyl-CoA  (cytosol)
   Genes: MAHDIM_08525 or MAHDIM_10125
   KEGG R01177; MetaNetX MNXR95196

3. pyruvate ferredoxin oxidoreductase, EC 1.2.7.1
   H+ + CO2 + Acetyl-CoA + 2 Reducedferredoxin ⇌ Pyruvate + CoA + 2 Oxidizedferredoxin  (cytosol)

Genes: MAHDIM_08525, MAHDIM_10125